One subsystem of Soybean_GSMM (LucianaMartins26/DielModels), a genome-scale metabolic model of an organism or community that the file does not name: 4 reactions.
The model file names no subsystems; reactions are grouped by the subsystem or pathway that their identifiers have in BiGG, VMH, KEGG or MetaCyc, so a group may be only a fragment of its pathway.

1. UDP-glucose:isoflavone 7-O-beta-D-glucosyltransferase
   UDP-α-D-glucose + daidzein => daidzin + H+ + UDP  (cytosol)

2. malonyl-CoA:isoflavone-7-O-beta-D-glucoside 6"-O-malonyltransferase
   daidzin + malonyl-CoA => coenzyme A + malonyldaidzin  (cytosol)

3. RXN-3588
   malonyldaidzin + H2O => daidzin + malonate + H+  (cytosol)

4. RXN-3591
   daidzin + H2O => daidzein + β-D-glucose  (cytosol)

Subsystem: daidzein conjugates interconversion